One subsystem of Path2Models BMID000000140357, a genome-scale metabolic model of Selenomonas ruminantium subsp. lactilytica (strain NBRC 103574 / TAM6421): 10 reactions and 13 genes.
The model assigns no subsystems; reactions are grouped by the KEGG pathway of their KEGG reaction, so a group may be only a fragment of its pathway. Arrows are two-way because the pipeline did not curate directions.

- ATP + 5-phosphoribosyl diphosphate <-> diphosphate(3-) + 1-(5-phospho-D-ribosyl)-ATP in the intracellular. 1-(5-phospho-D-ribosyl)-ATP:diphosphate phospho-alpha-D-ribosyl-transferase (EC 2.4.2.17), encoded by SELR_15170 or SELR_15190.
- H(+) + diphosphate(3-) + 1-(5-phosphoribosyl)-5'-AMP <-> 1-(5-phospho-D-ribosyl)-ATP + H2O in the intracellular. Phosphoribosyl-ATP pyrophosphohydrolase (EC 3.6.1.31), encoded by SELR_15780.
- 3-(imidazol-4-yl)-2-oxopropyl phosphate(2-) + L-glutamate <-> L-histidinol phosphate(1-) + 2-oxoglutarate in the intracellular. 5-Amino-2-oxopentanoate:2-oxoglutarate aminotransferase (EC 2.6.1.9), encoded by SELR_15150 or SELR_pSRC102500.
- L-histidinol(1+) + phosphate <-> L-histidinol phosphate(1-) + H2O in the intracellular. L-Histidinol-phosphate phosphohydrolase (EC 3.1.3.15), encoded by SELR_24820 or SELR_25510 or SELR_pSRC200380.
- 3-(imidazol-4-yl)-2-oxopropyl phosphate(2-) + H2O <-> D-erythro-1-(imidazol-4-yl)glycerol 3-phosphate(2-) in the intracellular. D-erythro-1-(Imidazol-4-yl)glycerol 3-phosphate hydro-lyase (EC 4.2.1.19), encoded by SELR_15140.
- H(+) + D-erythro-1-(imidazol-4-yl)glycerol 3-phosphate(2-) + 5-amino-1-(5-phospho-D-ribosyl)imidazole-4-carboxamide(2-) + L-glutamate <-> 5-[(5-phospho-1-deoxy-D-ribulos-1-ylimino)methylamino]-1-(5-phospho-D-ribosyl)imidazole-4-carboxamide + L-glutamine zwitterion in the intracellular. R04558 (EC 2.4.2.-, 4.1.3.-), encoded by SELR_15790 or SELR_15130.
- 1-(5-phospho-D-ribosyl)-5-[(5-phospho-D-ribosylamino)methylideneamino]imidazole-4-carboxamide(4-) <-> 5-[(5-phospho-1-deoxy-D-ribulos-1-ylimino)methylamino]-1-(5-phospho-D-ribosyl)imidazole-4-carboxamide in the intracellular. N-(5'-Phospho-D-ribosylformimino)-5-amino-1- (5''-phospho-D-ribosyl)-4-imidazolecarboxamide ketol-isomerase (EC 5.3.1.16), encoded by SELR_15120.
- 1-(5-phospho-D-ribosyl)-5-[(5-phospho-D-ribosylamino)methylideneamino]imidazole-4-carboxamide(4-) <-> 1-(5-phosphoribosyl)-5'-AMP + H2O in the intracellular. 1-(5-phospho-D-ribosyl)-AMP 1,6-hydrolase (EC 3.5.4.19), encoded by SELR_15780.
- H2O + L-histidinal + NAD(+) <-> 2 H(+) + NADH(2-) + L-histidine zwitterion in the intracellular. L-histidinal:NAD+ oxidoreductase (EC 1.1.1.23), encoded by SELR_15160.
- H(+) + NADH(2-) + L-histidinal <-> L-histidinol(1+) + NAD(+) in the intracellular. L-Histidinol:NAD+ oxidoreductase (EC 1.1.1.23), encoded by SELR_15160.

Genes: SELR_15170, SELR_15190, SELR_15160, SELR_24820, SELR_25510, SELR_pSRC200380, SELR_15150, SELR_pSRC102500, SELR_15140, SELR_15120, SELR_15780, SELR_15790, SELR_15130

Subsystem: Histidine metabolism